One subsystem of AGORA2 Escherichia coli P0304816 3, a genome-scale metabolic model of Escherichia coli P0304816 3, version 2.01: 13 reactions and 12 genes.

1. N-Acetylneuraminate lyase, EC 4.1.3.3
   N-acetylneuraminate -> N-acetyl-D-mannosamine + Pyruvate  (cytosol)
   Genes: ECP03048163_RS17850

2. N-Acetyl-D-Mannosamine Kinase, EC 2.7.1.60
   N-acetyl-D-mannosamine + ATP -> N-acetyl-D-mannosamine 6-phosphate(2-) + ADP + H+  (cytosol)
   Genes: ECP03048163_RS17835

3. N-acetylmannosamine 6-phosphate epimerase, EC 5.1.3.9
   N-acetyl-D-mannosamine 6-phosphate(2-) <-> N-acetyl-D-glucosamine 6-phosphate(2-)  (cytosol)
   Genes: ECP03048163_RS17840

4. N-Acetylglucosamine-6-Phosphate Deacetylase, EC 3.5.1.25
   N-acetyl-D-glucosamine 6-phosphate(2-) + H2O -> Acetate + D-Glucosamine 6-phosphate  (cytosol)
   Genes: ECP03048163_RS03390

5. Glucosamine-6-Phosphate Deaminase, EC 3.5.99.6
   D-Glucosamine 6-phosphate + H2O -> D-Fructose 6-phosphate + Ammonium  (cytosol)
   Genes: ECP03048163_RS03395

6. Glutamine-Fructose-6-Phosphate Transaminase, EC 2.6.1.16
   D-Fructose 6-phosphate + L-glutamine -> D-Glucosamine 6-phosphate + L-glutamate  (cytosol)
   Genes: 1116179.3.4037.peg

7. UDP-N-acetyl-D-glucosamine 2-epimerase (Hydrolysis), EC 3.2.1.183, 5.1.3.14, 5.1.3.7
   H2O + UDP-N-acetyl-alpha-D-glucosamine(2-) <-> N-acetyl-D-mannosamine + H+ + UDP  (cytosol)
   Genes: ECP03048163_RS20770

8. UDP-N-Acetylglucosamine Diphosphorylase, EC 2.7.7.23
   N-Acetyl-D-glucosamine 1-phosphate + H+ + UTP -> Diphosphate + UDP-N-acetyl-alpha-D-glucosamine(2-)  (cytosol)
   Genes: 1116179.3.4038_5_4.peg

9. UDP-N-acetylglucosamine 2-epimerase, EC 5.1.3.14
   UDP-N-acetyl-alpha-D-glucosamine(2-) <-> UDP-N-acetyl-D-mannosamine  (cytosol)
   Genes: ECP03048163_RS20770

10. UDP-N-acetyl-D-mannosamine oxidoreductase, EC 1.1.1.336
   H2O + 2 NAD+ + UDP-N-acetyl-D-mannosamine -> 3 H+ + 2 NADH + UDP-N-acetyl-D-mannosaminouronate  (cytosol)
   Genes: ECP03048163_RS20775

11. UDP-N-Acetylglucosamine 4-Epimerase, EC 5.1.3.7
   UDP-N-acetyl-alpha-D-glucosamine(2-) <-> UDP-N-acetyl-D-galactosamine(2-)  (cytosol)
   Genes: ECP03048163_RS04210 or ECP03048163_RS04210

12. UDP-N-acetylglucosamine acyltransferase, EC 2.3.1.129
   (R)-3-Hydroxytetradecanoyl-[acyl-carrier protein] + UDP-N-acetyl-alpha-D-glucosamine(2-) <-> acyl carrier protein + UDP-3-O-(3-hydroxytetradecanoyl)-N-acetylglucosamine  (cytosol)
   Genes: ECP03048163_RS00720

13. UDP-N-acetylglucosamine 1-carboxyvinyltransferase (EC 2.5.1.7)
   Phosphoenolpyruvate + UDP-N-acetyl-alpha-D-glucosamine(2-) <-> phosphate + UDP-N-acetyl-3-O-(1-carboxyvinyl)-D-glucosamine  (cytosol)
   Genes: ECP03048163_RS17700

Subsystem: Aminosugar metabolism